Methane metabolism in Escherichia coli O104 H4 str 11 04080
Subsystem of AGORA2 Escherichia coli O104 H4 str 11 04080, a genome-scale metabolic model of Escherichia coli O104 H4 str 11 04080, version 2.01. It holds 5 reactions and 6 genes.

1. 6-phospho-3-hexuloisomerase, EC 5.3.1.27
   D-arabino-6-Phospho-hex-3-ulose <-> D-Fructose 6-phosphate  (cytosol)
   Genes: BAE59_RS06425 or WP_001149592.1

2. alpha,beta-Dihydroxyethyl-TPP:formaldehyde glycolaldehydetransferase
   alpha,beta-Dihydroxyethyl-ThDP + formaldehyde <-> glycerone + H+ + Thiamine diphosphate  (cytosol)
   Genes: WP_000006808.1

3. D-Xylulose-5-phosphate:formaldehyde glycolaldehydetransferase
   formaldehyde + D-xylulose 5-phosphate(2-) <-> glycerone + Glyceraldehyde 3-phosphate  (cytosol)
   Genes: WP_000006808.1

4. formaldehyde dehydrogenase, EC 1.1.1, 1.1.1.284
   hydroxymethylglutathione + NAD+ <-> S-formylglutathionate(1-) + H+ + NADH  (cytosol)
   Genes: WP_000842102.1 or BAE59_RS14815

5. S-(hydroxymethyl)glutathione:NADP+ oxidoreductase, EC 1.1.1.284
   S-(hydroxymethyl)glutathione(1-) + NADP+ <-> S-formylglutathionate(1-) + H+ + NADPH  (cytosol)
   Genes: WP_000646142.1 or (WP_000842102.1 or BAE59_RS14815)